Mus musculus (SchroederLabWSU/ecMMU1868-TPS): Vitamin C metabolism
Organism: Mus musculus
21 reactions and 11 genes.

1. Ascorbic Acid Oxidase
   L-Ascorbate + 3 Proton + 2 Superoxide + 0.912804 prot_standard => Dehydroascorbide + 2 Hydrogen Peroxide  (cytoplasm)

2. L-Dehydroascorbate lactonohydrolase, EC 3.1.1.17
   Dehydroascorbide + Water + 0.912804 prot_standard => (4R,5S)-4,5,6-Trihydroxy-2,3-Dioxohexanoate + Proton  (cytoplasm)

3. 2,3-dioxo-L-gulonate:hydrogen peroxide oxireductase
   (4R,5S)-4,5,6-Trihydroxy-2,3-Dioxohexanoate + Hydrogen Peroxide + 0.912804 prot_standard => 2 Proton + Oxalate + L-Threonate  (cytoplasm)

4. Dehydroascorbate Reductase
   Dehydroascorbide + Nicotinamide Adenine Dinucleotide Phosphate - Reduced + 3.73996 prot_A0A1Y7VM65 => L-Ascorbate + Nicotinamide Adenine Dinucleotide Phosphate  (cytoplasm)
   Genes: Glrx

5. Dehydroascorbate Reductase
   Dehydroascorbide + Nicotinamide Adenine Dinucleotide Phosphate - Reduced + 0.0531153 prot_A0A0A0MQ94 => L-Ascorbate + Nicotinamide Adenine Dinucleotide Phosphate  (cytoplasm)
   Genes: Glrx2

6. Dehydroascorbate oxidoreductase
   Dehydroascorbide + 2 Reduced Glutathione + 0.912804 prot_standard => L-Ascorbate + Glutathione Disulfide (Oxidized Glutathione) + Proton  (cytoplasm)

7. D-Glucuronolactone:NAD+ oxidoreductase, EC 1.2.1.3
   D-Glucurono-6,3-Lactone + 2 Water + Nicotinamide Adenine Dinucleotide + 0.2203 prot_A7VL18 => D-Glucarate + 3 Proton + Nicotinamide Adenine Dinucleotide - Reduced  (cytoplasm)
   Genes: Aldh9a1

8. D-Glucuronolactone:NAD+ oxidoreductase, EC 1.2.1.3
   D-Glucurono-6,3-Lactone + 2 Water + Nicotinamide Adenine Dinucleotide + 3.24983 prot_Q3UIA4 => D-Glucarate + 3 Proton + Nicotinamide Adenine Dinucleotide - Reduced  (cytoplasm)
   Genes: Aldh1a3

9. D-Glucuronolactone:NAD+ oxidoreductase, EC 1.2.1.3
   D-Glucurono-6,3-Lactone + 2 Water + Nicotinamide Adenine Dinucleotide + 5.12172 prot_B1ATI0 => D-Glucarate + 3 Proton + Nicotinamide Adenine Dinucleotide - Reduced  (cytoplasm)
   Genes: Aldh3a2

10. D-Glucuronolactone:NAD+ oxidoreductase, EC 1.2.1.3
   D-Glucurono-6,3-Lactone + 2 Water + Nicotinamide Adenine Dinucleotide + 3.27697 prot_Q62148 => D-Glucarate + 3 Proton + Nicotinamide Adenine Dinucleotide - Reduced  (cytoplasm)
   Genes: Aldh1a2

11. D-Glucuronolactone:NAD+ oxidoreductase, EC 1.2.1.3
   D-Glucurono-6,3-Lactone + 2 Water + Nicotinamide Adenine Dinucleotide + 0.456789 prot_B7ZN13 => D-Glucarate + 3 Proton + Nicotinamide Adenine Dinucleotide - Reduced  (cytoplasm)
   Genes: Aldh3a1

12. D-Glucuronolactone:NAD+ oxidoreductase, EC 1.2.1.3
   D-Glucurono-6,3-Lactone + 2 Water + Nicotinamide Adenine Dinucleotide + 3.15208 prot_P24549 => D-Glucarate + 3 Proton + Nicotinamide Adenine Dinucleotide - Reduced  (cytoplasm)
   Genes: Aldh1a1

13. D-Glucuronolactone:NAD+ oxidoreductase, EC 1.2.1.3
   D-Glucurono-6,3-Lactone + 2 Water + Nicotinamide Adenine Dinucleotide + 0.823935 prot_Q3TX25 => D-Glucarate + 3 Proton + Nicotinamide Adenine Dinucleotide - Reduced  (cytoplasm)
   Genes: Aldh3b1

14. D-Glucuronolactone:NAD+ oxidoreductase, EC 1.2.1.3
   D-Glucurono-6,3-Lactone + 2 Water + Nicotinamide Adenine Dinucleotide + 0.14776 prot_A0A087WS45 => D-Glucarate + 3 Proton + Nicotinamide Adenine Dinucleotide - Reduced  (cytoplasm)
   Genes: Aldh3b3

15. D-Glucuronolactone:NAD+ oxidoreductase, EC 1.2.1.3
   D-Glucurono-6,3-Lactone + 2 Water + Nicotinamide Adenine Dinucleotide + 0.218037 prot_E9Q3E1 => D-Glucarate + 3 Proton + Nicotinamide Adenine Dinucleotide - Reduced  (cytoplasm)
   Genes: Aldh3b2

16. Gluconolactonase, endoplasmic reticulum, EC 3.1.1.17, 3.1.1.25
   L-Gulonate [endoplasmic_reticulum] + Proton [endoplasmic_reticulum] + 0.912804 prot_standard [cytoplasm] => L-Gulono-1,4-Lactone [endoplasmic_reticulum] + Water [endoplasmic_reticulum]

17. Gluconolactonase, endoplasmic reticulum (reversible), EC 3.1.1.17, 3.1.1.25
   L-Gulono-1,4-Lactone [endoplasmic_reticulum] + Water [endoplasmic_reticulum] + 0.912804 prot_standard [cytoplasm] => L-Gulonate [endoplasmic_reticulum] + Proton [endoplasmic_reticulum]

18. Glucuronolactone reductase, EC 1.1.1.20
   L-Gulono-1,4-Lactone + Nicotinamide Adenine Dinucleotide Phosphate + 0.912804 prot_standard => D-Glucurono-6,3-Lactone + Proton + Nicotinamide Adenine Dinucleotide Phosphate - Reduced  (cytoplasm)

19. Glucuronolactone reductase (reversible), EC 1.1.1.20
   D-Glucurono-6,3-Lactone + Proton + Nicotinamide Adenine Dinucleotide Phosphate - Reduced + 0.912804 prot_standard => L-Gulono-1,4-Lactone + Nicotinamide Adenine Dinucleotide Phosphate  (cytoplasm)

20. Uronolactonase, endoplasmic reticulum, EC 3.1.1.19
   D-Glucuronate [endoplasmic_reticulum] + Proton [endoplasmic_reticulum] + 0.912804 prot_standard [cytoplasm] => D-Glucurono-6,3-Lactone [endoplasmic_reticulum] + Water [endoplasmic_reticulum]

21. Uronolactonase, endoplasmic reticulum (reversible), EC 3.1.1.19
   D-Glucurono-6,3-Lactone [endoplasmic_reticulum] + Water [endoplasmic_reticulum] + 0.912804 prot_standard [cytoplasm] => D-Glucuronate [endoplasmic_reticulum] + Proton [endoplasmic_reticulum]